2828363.26 (emmamglass/ProbioticsAndWomensHealth): Steroid biosynthesis
Organism: Corynebacterium kroppenstedtii
7 reactions and 1 gene.
The model file names no subsystems; reactions are grouped by the subsystem or pathway that their identifiers have in BiGG, VMH, KEGG or MetaCyc, so a group may be only a fragment of its pathway.
Gene identifiers with a prefix, such as blag:BLTE_05860, appear to be sequence matches in KEGG and can belong to other species.

1. rxn07319, EC 1.3.1.72
   Isofucosterol + NADPH + H+ <=> Sitosterol + NADP  (cytosol)
   Genes: blag:BLTE_05860

2. rxn11682, EC 1.3.1.72
   7-Dehydrodesmosterol + NADPH + H+ <=> Provitamin D3 + NADP  (cytosol)
   Genes: blag:BLTE_05860

3. lanosterol delta24-reductase, EC 1.3.1.72
   Lanosterol + NADPH + H+ <=> 24,25-Dihydrolanosterol + NADP  (cytosol)
   Genes: blag:BLTE_05860

4. RXN66-28, EC 1.3.1.72
   Desmosterol + NADPH + H+ <=> Cholesterol + NADP  (cytosol)
   Genes: blag:BLTE_05860

5. R07493, EC 1.3.1.72
   24-Methylenecholesterol + NADPH + H+ <=> Campesterol + NADP  (cytosol)
   Genes: blag:BLTE_05860

6. rxn03007, EC 1.3.1.72
   Zymostenol + NADP <=> Zymosterol + NADPH + H+  (cytosol)
   Genes: blag:BLTE_05860

7. rxn11681, EC 1.3.1.72
   14-Demethyllanosterol + NADPH + H+ <=> 4,4-Dimethyl-5alpha-cholesta-8-en-3beta-ol + NADP  (cytosol)
   Genes: blag:BLTE_05860